One subsystem of AGORA2 Escherichia coli LCT EC106, a genome-scale metabolic model of Escherichia coli LCT EC106, version 2.01: 18 reactions and 28 genes.

1. 5-Hydroxy-L-Tryptophan Decarboxy-Lyase, EC 4.1.1.28
   5-hydroxy-L-tryptophan + H+ -> CO2 + Serotonin  (cytosol)
   Genes: WP_001005579.1 or UW5_RS0118305

2. 5-Hydroxykynurenamine Decarboxy-Lyase, EC 4.1.1.28
   5-hydroxykynurenine + H+ -> 5-Hydroxykynurenamine + CO2  (cytosol)
   Genes: UW5_RS0118305 or WP_001005579.1

3. Acetyl Coenzyme A C-Acetyltransferase, EC 2.3.1.9
   2 Acetyl-CoA <-> Acetoacetyl-CoA + CoA  (cytosol)
   Genes: (WP_000438745.1 or UW5_RS0103300 or UW5_RS0117750 or WP_000531944.1) or (UW5_RS0103300 or UW5_RS0102735 or UW5_RS0117750 or UW5_RS0105530 or WP_000786563.1 or WP_000656011.1)

4. anthranilate synthase, EC 4.1.3.27
   chorismate + L-glutamine -> anthranilate + L-glutamate + H+ + Pyruvate  (cytosol)
   Genes: 1163386.3.1193_2_5.peg or 1163386.3.1194_1.peg

5. anthranilate phosphoribosyltransferase, EC 2.4.2.18
   anthranilate + 5-Phospho-alpha-D-ribose 1-diphosphate -> Diphosphate + N-(5-Phospho-D-ribosyl)anthranilate  (cytosol)
   Genes: 1163386.3.1193_2_5.peg

6. phosphoribosylanthranilate isomerase, EC 5.3.1.24
   N-(5-Phospho-D-ribosyl)anthranilate <-> 1-(2-Carboxyphenylamino)-1-deoxy-D-ribulose 5-phosphate  (cytosol)
   Genes: 1163386.3.1192_9_6.peg

7. indole-3-glycerol-phosphate synthase, EC 4.1.1.48
   1-(2-Carboxyphenylamino)-1-deoxy-D-ribulose 5-phosphate + H+ -> C-(3-Indolyl)-glycerol 3-phosphate + CO2 + H2O  (cytosol)
   Genes: 1163386.3.1192_9_6.peg

8. tryptophan synthase (indoleglycerol phosphate), EC 4.2.1.20
   C-(3-Indolyl)-glycerol 3-phosphate + L-serine -> Glyceraldehyde 3-phosphate + H2O + L-tryptophan  (cytosol)
   Genes: 1163386.3.1190_10.peg or 1163386.3.1191_11.peg

9. (1S,2R)-1-C-(indol-3-yl)glycerol 3-phosphate, EC 4.2.1.20
   C-(3-Indolyl)-glycerol 3-phosphate <-> Glyceraldehyde 3-phosphate + Indole  (cytosol)
   Genes: (UW5_RS0107415 and UW5_RS0107410) or UW5_RS0123855

10. tryptophan synthase (indole), EC 4.2.1.122, 4.2.1.20
   Indole + L-serine -> H2O + L-tryptophan  (cytosol)
   Genes: (UW5_RS0107415 and UW5_RS0107410) or UW5_RS0123855

11. L-Tryptophan Decarboxy-Lyase, EC 4.1.1.28
   H+ + L-tryptophan -> CO2 + Tryptamine  (cytosol)
   Genes: UW5_RS0118305 or WP_001005579.1

12. Tryptophan 2-monooxygenase, EC 1.13.12.3
   O2 + L-tryptophan -> CO2 + H2O + Indole-3-acetamide  (cytosol)

13. Tryptophanase (L-tryptophan) irreversible
   H2O + L-tryptophan -> Indole + Ammonium + Pyruvate  (cytosol)

14. anthranilate synthase 2, EC 4.1.3.27
   chorismate + Ammonium -> anthranilate + H2O + H+ + Pyruvate  (cytosol)
   Genes: (UW5_RS0107425 and UW5_RS0107430) or (UW5_RS0123745 or WP_000052186.1)

15. 5-(2-Formylethyl)-4,6-dihydroxypicolinate: NADP+ Oxidoreductase
   5-(beta-Formylethyl)-4,6-dihydroxypicolinate + H2O + NADP+ <-> 5-(beta-Carboxyethyl)-4,6-dihydroxypicolinate + 2 H+ + NADPH  (cytosol)
   Genes: WP_000799949.1 or WP_001289179.1 or UW5_RS0115470

16. 5-(2-Formylethyl)-4,6-dihydroxypicolinate: NAD+ Oxidoreductase
   5-(beta-Formylethyl)-4,6-dihydroxypicolinate + H2O + NAD+ <-> 5-(beta-Carboxyethyl)-4,6-dihydroxypicolinate + 2 H+ + NADH  (cytosol)
   Genes: WP_001289179.1 or WP_000799949.1 or UW5_RS0115470

17. Catalase, EC 1.11.1.6
   2 3-hydroxyanthranilate + 4 O2 -> Cinnavalininate + 2 Hydrogen peroxide + 4 H+ + 2 superoxide  (cytosol)
   Genes: UW5_RS0118240 or UW5_RS0109585

18. Picolinic Acid Decarboxylase, EC 4.1.1.45
   cis,cis-2-amino-3-(3-oxoprop-1-enyl)but-2-enedioate + H+ -> 2-aminomuconate 6-semialdehyde(1-) + CO2  (cytosol)
   Genes: WP_001304925.1

Genes: WP_001005579.1, UW5_RS0118305, WP_000438745.1, UW5_RS0103300, UW5_RS0117750, WP_000531944.1, UW5_RS0102735, UW5_RS0105530, WP_000786563.1, WP_000656011.1, 1163386.3.1193_2_5.peg, 1163386.3.1194_1.peg, UW5_RS0107425, UW5_RS0107430, UW5_RS0123745, WP_000052186.1, WP_000799949.1, WP_001289179.1, UW5_RS0115470, UW5_RS0118240, UW5_RS0109585, 1163386.3.1192_9_6.peg, WP_001304925.1, 1163386.3.1190_10.peg, 1163386.3.1191_11.peg, UW5_RS0107415, UW5_RS0107410, UW5_RS0123855

Subsystem: Tryptophan metabolism